Pathway: Folate biosynthesis - Sinorhizobium meliloti 2011
KEGG pathway smel00790
Organism: Sinorhizobium meliloti 2011 (Prokaryotes > Bacteria > Alphaproteobacteria > Sinorhizobium)
The steps and any description are KEGG's general ones. This genome's genes are matched to them by orthology.
Class: Metabolism > Metabolism of cofactors and vitamins

## Tetrahydrofolate biosynthesis, GTP => THF (module M00126, complete in this genome)
Step 1: GTP => Formamidopyrimidine nucleoside triphosphate. GTP + H2O <=> Formamidopyrimidine nucleoside triphosphate (R00428, EC 3.5.4.16). Catalysed by GTP cyclohydrolase IA: folE (SM2011_c01005).
Step 2: Formamidopyrimidine nucleoside triphosphate => 2,5-Diaminopyrimidine nucleoside triphosphate. Formamidopyrimidine nucleoside triphosphate + H2O <=> 2,5-Diaminopyrimidine nucleoside triphosphate + Formate (R05046, EC 3.5.4.16). Catalysed by GTP cyclohydrolase IA: folE.
Step 3: 2,5-Diaminopyrimidine nucleoside triphosphate <=> 2,5-Diamino-6-(5'-triphosphoryl-3',4'-trihydroxy-2'-oxopentyl)-amino-4-oxopyrimidine (R05048, EC 3.5.4.16). Catalysed by GTP cyclohydrolase IA: folE.
Step 4: 2,5-Diamino-6-(5'-triphosphoryl-3',4'-trihydroxy-2'-oxopentyl)-amino-4-oxopyrimidine => 7,8-Dihydroneopterin 3'-triphosphate. 7,8-Dihydroneopterin 3'-triphosphate + H2O <=> 2,5-Diamino-6-(5'-triphosphoryl-3',4'-trihydroxy-2'-oxopentyl)-amino-4-oxopyrimidine (R04639, EC 3.5.4.16). Catalysed by GTP cyclohydrolase IA: folE.
Step 5: 7,8-Dihydroneopterin 3'-triphosphate => Dihydroneopterin phosphate. Reaction R04638. No gene is listed for this step.
Step 6: Dihydroneopterin phosphate => 7,8-Dihydroneopterin. Reaction R04621. No gene is listed for this step.
* Alternative to steps 5-6: 7,8-Dihydroneopterin 3'-triphosphate => 7,8-Dihydroneopterin. 7,8-Dihydroneopterin 3'-triphosphate + 3 H2O <=> 7,8-Dihydroneopterin + 3 Orthophosphate (R04620, EC 3.1.3.1). Catalysed by alkaline phosphatase D: SM2011_c03243.
Step 7: 7,8-Dihydroneopterin => 6-(Hydroxymethyl)-7,8-dihydropterin. 7,8-Dihydroneopterin <=> Glycolaldehyde + 6-(Hydroxymethyl)-7,8-dihydropterin (R03504, EC 4.1.2.25). Catalysed by 7,8-dihydroneopterin aldolase/epimerase/oxygenase: folB (SM2011_c00463).
Step 8: 6-(Hydroxymethyl)-7,8-dihydropterin => 6-Hydroxymethyl-7,8-dihydropterin diphosphate. ATP + 6-(Hydroxymethyl)-7,8-dihydropterin <=> AMP + 6-Hydroxymethyl-7,8-dihydropterin diphosphate (R03503, EC 2.7.6.3). Catalysed by 2-amino-4-hydroxy-6-hydroxymethyldihydropteridine diphosphokinase: folK (SM2011_c00465).
Step 9: From the product of step 7: 6-(Hydroxymethyl)-7,8-dihydropterin => Dihydropteroate. 6-(Hydroxymethyl)-7,8-dihydropterin + 4-Aminobenzoate <=> Dihydropteroate + H2O (R03066, EC 2.5.1.15). Catalysed by dihydropteroate synthase: folP (SM2011_c00462).
Step 10: From the product of step 8: 6-Hydroxymethyl-7,8-dihydropterin diphosphate => Dihydropteroate. 6-Hydroxymethyl-7,8-dihydropterin diphosphate + 4-Aminobenzoate <=> Diphosphate + Dihydropteroate (R03067, EC 2.5.1.15). Catalysed by dihydropteroate synthase: folP.
Step 11: Dihydropteroate => Dihydrofolate. ATP + Dihydropteroate + L-Glutamate <=> ADP + Orthophosphate + Dihydrofolate (R02237, EC 6.3.2.12, 6.3.2.17). Catalysed by dihydrofolate synthase / folylpolyglutamate synthase: folC (SM2011_c02763).
Step 12: Dihydrofolate <=> Tetrahydrofolate. Tetrahydrofolate + NAD+ <=> Dihydrofolate + NADH + H+ (R00936, EC 1.5.1.3). Catalysed by dihydrofolate reductase: folA (SM2011_c01442). Alternatively: Tetrahydrofolate + NADP+ <=> Dihydrofolate + NADPH + H+ (R00939, EC 1.5.1.3). Catalysed by dihydrofolate reductase: folA.

## PreQ1 biosynthesis, GTP => 7-Aminomethyl-7-deazaguanine (module M00988, complete in this genome)
Step 1: GTP => Formamidopyrimidine nucleoside triphosphate. Reaction R00428 (folE), as in step 1 of module M00126.
Step 2: Formamidopyrimidine nucleoside triphosphate => 2,5-Diaminopyrimidine nucleoside triphosphate. Reaction R05046 (folE), as in step 2 of module M00126.
Step 3: 2,5-Diaminopyrimidine nucleoside triphosphate => 2,5-Diamino-6-(5'-triphosphoryl-3',4'-trihydroxy-2'-oxopentyl)-amino-4-oxopyrimidine. Reaction R05048 (folE), as in step 3 of module M00126.
Step 4: 2,5-Diamino-6-(5'-triphosphoryl-3',4'-trihydroxy-2'-oxopentyl)-amino-4-oxopyrimidine => 7,8-Dihydroneopterin 3'-triphosphate. Reaction R04639 (folE), as in step 4 of module M00126.
Step 5: 7,8-Dihydroneopterin 3'-triphosphate => 6-Carboxy-5,6,7,8-tetrahydropterin. 7,8-Dihydroneopterin 3'-triphosphate + H2O <=> 6-Carboxy-5,6,7,8-tetrahydropterin + Acetaldehyde + Triphosphate (R09959, EC 4.1.2.50). Catalysed by 6-pyruvoyltetrahydropterin/6-carboxytetrahydropterin synthase: exsC (SM2011_b20939).
Step 6: 6-Carboxy-5,6,7,8-tetrahydropterin => 7-Carboxy-7-carbaguanine. 6-Carboxy-5,6,7,8-tetrahydropterin <=> 7-Carboxy-7-carbaguanine + Ammonia (R10002, EC 4.3.99.3). Catalysed by 7-carboxy-7-deazaguanine synthase: exsD (SM2011_b20938).
Step 7: 7-Carboxy-7-carbaguanine => 7-Cyano-7-carbaguanine. 2 ATP + Ammonia + 7-Carboxy-7-carbaguanine <=> 2 AMP + 2 Diphosphate + 7-Cyano-7-carbaguanine (R09978, EC 6.3.4.20). Catalysed by 7-cyano-7-deazaguanine synthase: exsB (SM2011_b20940).
Step 8: 7-Cyano-7-carbaguanine => 7-Aminomethyl-7-carbaguanine. 7-Aminomethyl-7-carbaguanine + 2 NADP+ <=> 7-Cyano-7-carbaguanine + 2 NADPH + 2 H+ (R07605, EC 1.7.1.13). Catalysed by 7-cyano-7-deazaguanine reductase: queF (SM2011_c02723).

## Molybdenum cofactor biosynthesis, GTP => molybdenum cofactor (module M00880, complete in this genome)
Step 1: GTP => (8S)-3',8-Cyclo-7,8-dihydroguanosine 5'-triphosphate. GTP + S-Adenosyl-L-methionine + Reduced acceptor <=> (8S)-3',8-Cyclo-7,8-dihydroguanosine 5'-triphosphate + 5'-Deoxyadenosine + L-Methionine + Acceptor (R09394, EC 4.1.99.22). Catalysed by GTP 3',8-cyclase: moaA (SM2011_c00144).
Step 2: (8S)-3',8-Cyclo-7,8-dihydroguanosine 5'-triphosphate => Precursor Z. (8S)-3',8-Cyclo-7,8-dihydroguanosine 5'-triphosphate + H2O <=> Precursor Z + Diphosphate (R11372, EC 4.6.1.17). Catalysed by cyclic pyranopterin monophosphate synthase: moaC (SM2011_c00237).
Step 3: Precursor Z => Molybdopterin. Precursor Z + 2 Thiocarboxy-[sulfur-carrier protein] <=> Molybdopterin + 2 Sulfur-carrier protein (R09395, EC 2.8.1.12). Catalysed by molybdopterin synthase catalytic subunit: moaE (SM2011_c00599).
Step 4: Molybdopterin => Adenylated molybdopterin. ATP + Molybdopterin <=> Diphosphate + Adenylated molybdopterin (R09726, EC 2.7.7.75). Catalysed by molybdopterin adenylyltransferase: moaB (SM2011_c00863).
Step 5: Adenylated molybdopterin => Molybdoenzyme molybdenum cofactor. Adenylated molybdopterin + Molybdate <=> Molybdoenzyme molybdenum cofactor + AMP + H2O (R09735, EC 2.10.1.1). Catalysed by molybdopterin molybdotransferase: moeA (SM2011_c00238).

## Further reactions
* GTP => 2,5-Diamino-6-(5-phospho-D-ribosylamino)pyrimidin-4(3H)-one. GTP + 4 H2O <=> Formate + 2,5-Diamino-6-(5-phospho-D-ribosylamino)pyrimidin-4(3H)-one + 2 Orthophosphate (R00425, EC 3.5.4.25). Catalysed by 3,4-dihydroxy 2-butanone 4-phosphate synthase / GTP cyclohydrolase II: ribB (SM2011_c00008).
* 7,8-Dihydroneopterin 3'-triphosphate => 6-Pyruvoyltetrahydropterin. 7,8-Dihydroneopterin 3'-triphosphate <=> 6-Pyruvoyltetrahydropterin + Triphosphate (R04286, EC 4.2.3.12). Catalysed by 6-pyruvoyltetrahydropterin/6-carboxytetrahydropterin synthase: exsC.
* 7,8-Dihydroneopterin => 7,8-Dihydroxanthopterin. 7,8-Dihydroneopterin + Oxygen <=> 7,8-Dihydroxanthopterin + Formate + Glycolaldehyde (R11037, EC 1.13.11.81). Catalysed by 7,8-dihydroneopterin aldolase/epimerase/oxygenase: folB.
* 7,8-Dihydroneopterin <=> 7,8-Dihydromonapterin (R11073, EC 5.1.99.8). Catalysed by 7,8-dihydroneopterin aldolase/epimerase/oxygenase: folB.
* Dihydrofolate <=> Folate. Dihydrofolate + NAD+ <=> Folate + NADH + H+ (R02235, EC 1.5.1.3). Catalysed by dihydrofolate reductase: folA.
* Folate => Tetrahydrofolate. Tetrahydrofolate + 2 NAD+ <=> Folate + 2 NADH + 2 H+ (R00937, EC 1.5.1.3). Catalysed by dihydrofolate reductase: folA.
* Tetrahydrofolate <=> THF-L-glutamate. ATP + Tetrahydrofolate + L-Glutamate <=> ADP + Orthophosphate + THF-L-glutamate (R00942, EC 6.3.2.17). Catalysed by dihydrofolate synthase / folylpolyglutamate synthase: folC.
* Folate => Tetrahydrofolate. Tetrahydrofolate + 2 NADP+ <=> Folate + 2 NADPH + 2 H+ (R00940, EC 1.5.1.3). Catalysed by dihydrofolate reductase: folA.
* Dihydrofolate <=> Folate. Dihydrofolate + NADP+ <=> Folate + NADPH + H+ (R02236, EC 1.5.1.3). Catalysed by dihydrofolate reductase: folA.
* 4a-Hydroxytetrahydrobiopterin => Dihydrobiopterin. 4a-Hydroxytetrahydrobiopterin <=> Dihydrobiopterin + H2O (R04734, EC 4.2.1.96). Catalysed by 4a-hydroxytetrahydrobiopterin dehydratase: pcbD (SM2011_c03834).
* 7,8-Dihydrobiopterin => Tetrahydrobiopterin. Tetrahydrobiopterin + NADP+ <=> 7,8-Dihydrobiopterin + NADPH + H+ (R11765, EC 1.5.1.3). Catalysed by dihydrofolate reductase: folA.
* Molybdoenzyme molybdenum cofactor => Guanylyl molybdenum cofactor. Molybdoenzyme molybdenum cofactor + GTP <=> Guanylyl molybdenum cofactor + Diphosphate (R11581, EC 2.7.7.77). Catalysed by molybdenum cofactor guanylyltransferase: mobA (SM2011_c00143).
* Molybdoenzyme molybdenum cofactor => Cytidylyl molybdenum cofactor. Molybdoenzyme molybdenum cofactor + CTP <=> Cytidylyl molybdenum cofactor + Diphosphate (R11582, EC 2.7.7.76). Catalysed by molybdenum cofactor cytidylyltransferase: SM2011_c00519.
* Chorismate => 4-Amino-4-deoxychorismate. Chorismate + L-Glutamine <=> 4-Amino-4-deoxychorismate + L-Glutamate (R01716, EC 2.6.1.85). Catalysed by para-aminobenzoate synthetase component I: pabB (SM2011_c04013).
* 4-Amino-4-deoxychorismate => 4-Aminobenzoate. 4-Amino-4-deoxychorismate <=> 4-Aminobenzoate + Pyruvate (R05553, EC 4.1.3.38). Catalysed by 4-amino-4-deoxychorismate lyase: SM2011_c04014.
* THF-polyglutamate <=> THF-polyglutamate. ATP + THF-polyglutamate(n) + L-Glutamate <=> ADP + Orthophosphate + THF-polyglutamate(n+1) (R04241, EC 6.3.2.17). Catalysed by dihydrofolate synthase / folylpolyglutamate synthase: folC.

## Modules complete in this genome
* Tetrahydrofolate biosynthesis, GTP => THF (M00126)
* Molybdenum cofactor biosynthesis, GTP => molybdenum cofactor (M00880)
* PreQ1 biosynthesis, GTP => 7-Aminomethyl-7-deazaguanine (M00988)
